yeast_5_01_model_xml_with_groups (cnapy-org/metabolic-pathway-maps): Reactions with no subsystem (part 4 of 6)
Organism: Saccharomyces cerevisiae S288C
1335 reactions and 659 genes.

reaction | equation | compartment | EC | gene rule | PMID
hydroxybenzoate octaprenyltransferase | hexaprenyl diphosphate + 4-hydroxybenzoate -> diphosphate + 3-hexaprenyl-4-hydroxybenzoic acid | mitochondrion | - | COQ2 [YNR041C] | -
pyridoxine kinase | ATP + pyridoxine -> ADP + pyridoxine 5'-phosphate + H+ | cytoplasm | - | - | -
pyridoxine 5'-phosphate oxidase | oxygen + pyridoxine 5'-phosphate <-> pyridoxal 5'-phosphate + hydrogen peroxide | cytoplasm | - | PDX3 [YBR035C] | -
IPS phospholipase C | inositol-P-ceramide A (C24) + H2O -> 1D-myo-inositol 3-phosphate + ceramide-1 (C24) | mitochondrion | - | ISC1 [YER019W] | -
arabinose reductase | L-arabinose + NADPH + H+ -> NADP(+) + L-arabinitol | cytoplasm | - | GRE3 [YHR104W] | -
isa fatty acid | linoleic acid -> 0.692 fatty acid | endoplasmic reticulum | - | - | -
3-hexaprenyl-4,5-dihydroxybenzoate hydroxylase | 0.5 oxygen + 3-hexaprenyl-4-hydroxybenzoic acid -> 3-hexaprenyl-4,5-dihydroxybenzoic acid | cytoplasm | - | - | -
GTP cyclohydrolase I | GTP + H2O -> 7,8-dihydroneopterin 3'-triphosphate + H+ + formate | cytoplasm | - | FOL2 [YGR267C] | -
alkaline phosphatase (dihydroneopterin) | 7,8-dihydroneopterin 3'-triphosphate + 3 H2O -> 3 phosphate + 7,8-dihydroneopterin + 2 H+ | cytoplasm | - | PHO8 [YDR481C] | -
dihydroneopterin triphosphate pyrophosphatase | 7,8-dihydroneopterin 3'-triphosphate + H2O -> 7,8-dihydroneopterin 3'-phosphate + H+ + diphosphate | cytoplasm | - | - | -
dihydroneopterin monophosphate dephosphorylase | 7,8-dihydroneopterin 3'-phosphate + H2O -> phosphate + 7,8-dihydroneopterin | cytoplasm | - | GET3 [YDL100C] | -
histidyl-tRNA synthetase | tRNA(His), mitchondrial + ATP + L-histidine -> His-tRNA(His) + AMP + diphosphate | mitochondrion | - | HTS1 [YPR033C] | -
protoporphyrinogen oxidase | 2 protoporphyrinogen + 3 oxygen -> 6 H2O + 2 protoporphyrin | mitochondrion | - | HEM14 [YER014W] | -
ferrochelatase | iron(2+) + protoporphyrin -> 2 H+ + ferroheme b | mitochondrion | - | HEM15 [YOR176W] | -
Heme O synthase | ferroheme b + 2-trans,6-trans-farnesyl diphosphate + H2O -> diphosphate + heme o | mitochondrion | - | COX10 [YPL172C] | -
Heme O monooxygenase | NADH + heme o + oxygen -> heme a + H2O + NAD | mitochondrion | - | ARH1 [YDR376W] and COX15 [YER141W] and YAH1 [YPL252C] | -
purine-nucleoside phosphorylase | phosphate + nicotinamide ribose -> nicotinamide + H+ + alpha-D-ribose 1-phosphate | cytoplasm | - | URH1 [YDR400W] and MEU1 [YLR017W] and PNP1 [YLR209C] | -
nicotinamidase | nicotinamide + H2O -> ammonium + nicotinate | cytoplasm | - | PNC1 [YGL037C] | -
NAPRtase | PRPP + H+ + nicotinate -> diphosphate + nicotinic acid D-ribonucleotide | cytoplasm | - | NPT1 [YOR209C] | -
proline oxidase (NAD) | L-proline + NAD -> NADH + 1-pyrroline-5-carboxylate + 2 H+ | mitochondrion | - | PUT1 [YLR142W] | -
1-pyrroline-5-carboxylate dehydrogenase | 1-pyrroline-5-carboxylate + NAD + 2 H2O -> NADH + H+ + L-glutamate | mitochondrion | - | - | -
L-glutamate 5-semialdehyde dehydratase | L-glutamic 5-semialdehyde <-> H+ + 1-pyrroline-5-carboxylate + H2O | mitochondrion | - | - | -
purine-nucleoside phosphorylase (adenosine) | adenosine + phosphate <-> alpha-D-ribose 1-phosphate + adenine | mitochondrion | - | PNP1 [YLR209C] | -
purine-nucleoside phosphorylase (Guanosine) | guanosine + phosphate <-> alpha-D-ribose 1-phosphate + guanine | mitochondrion | - | PNP1 [YLR209C] | -
hexokinase (D-mannose:ATP) | ATP + D-mannose -> ADP + D-mannose 6-phosphate + H+ | cytoplasm | - | HXK1 [YFR053C] or HXK2 [YGL253W] | -
phosphomannomutase | D-mannose 1-phosphate <-> D-mannose 6-phosphate | cytoplasm | - | SEC53 [YFL045C] | -
IPS phospholipase C | inositol phosphomannosylinositol phosphoceramide D (C24) + H2O -> ceramide-4 (C24) + mannose-(1D-myo-inositol 1-phosphate)2 | mitochondrion | - | ISC1 [YER019W] | -
NAD synthase (nh3) | ATP + deamido-NAD(+) + ammonium -> diphosphate + NAD + H+ + AMP | nucleus | - | QNS1 [YHR074W] | -
IPS phospholipase C | inositol phosphomannosylinositol phosphoceramide B (C24) + H2O -> ceramide-2 (C24) + mannose-(1D-myo-inositol 1-phosphate)2 | mitochondrion | - | ISC1 [YER019W] | -
IPS phospholipase C | inositol phosphomannosylinositol phosphoceramide C (C26) + H2O -> ceramide-3 (C26) + mannose-(1D-myo-inositol 1-phosphate)2 | mitochondrion | - | ISC1 [YER019W] | -
IPS phospholipase C | inositol phosphomannosylinositol phosphoceramide C (C24) + H2O -> mannose-(1D-myo-inositol 1-phosphate)2 + ceramide-3 (C24) | mitochondrion | - | ISC1 [YER019W] | -
IPS phospholipase C | inositol-P-ceramide B' (C26) + H2O -> 1D-myo-inositol 1-phosphate + ceramide-2' (C26) | endoplasmic reticulum | - | ISC1 [YER019W] | -
IPS phospholipase C | H2O + inositol-P-ceramide B' (C24) -> 1D-myo-inositol 1-phosphate + ceramide-2' (C24) | endoplasmic reticulum | - | ISC1 [YER019W] | -
NAD diphosphatase | H2O + NAD -> NMN + AMP + 2 H+ | peroxisome | - | NPY1 [YGL067W] | -
NAD kinase | ATP + NAD -> ADP + NADP(+) + H+ | cytoplasm | - | YEF1 [YEL041W] or UTR1 [YJR049C] | -
nucleoside diphosphatase | UDP + H2O -> UMP + H+ + phosphate | Golgi | - | GDA1 [YEL042W] | -
nucleoside diphosphatase | UDP + H2O -> phosphate + UMP + H+ | cytoplasm | - | YND1 [YER005W] | -
ATP phosphoribosyltransferase | PRPP + ATP -> diphosphate + 5-phosphoribosyl-ATP | cytoplasm | - | HIS1 [YER055C] | -
phosphoribosyl-ATP pyrophosphatase | H2O + 5-phosphoribosyl-ATP -> 1-(5-phosphoribosyl)-5'-AMP + diphosphate + H+ | cytoplasm | - | HIS4 [YCL030C] | -
phosphoribosyl-AMP cyclohydrolase | 1-(5-phosphoribosyl)-5'-AMP + H2O -> 1-(5-phospho-D-ribosyl)-5-[(5-phospho-D-ribosylamino)methylideneamino]imidazole-4-carboxamide | cytoplasm | - | HIS4 [YCL030C] | -
1-(5-phosphoribosyl)-5-[(5-phosphoribosylamino)methylideneamino)imidazole-4-carboxamide isomerase | 1-(5-phospho-D-ribosyl)-5-[(5-phospho-D-ribosylamino)methylideneamino]imidazole-4-carboxamide -> 5-[(5-phospho-1-deoxy-D-ribulos-1-ylamino)methylideneamino]-1-(5-phospho-D-ribosyl)imidazole-4-carboxamide | cytoplasm | - | HIS6 [YIL020C] | -
ATP adenylyltransferase | ADP + GTP + H+ -> phosphate + P1-(5'-adenosyl),P4-(5'-guanosyl) tetraphosphate | cytoplasm | - | APA1 [YCL050C] | -
ATP adenylyltransferase | ADP + H+ + ATP -> phosphate + P(1),P(4)-bis(5'-adenosyl) tetraphosphate | cytoplasm | - | APA2 [YDR530C] | -
Ap4A hydrolase | H2O + P(1),P(4)-bis(5'-adenosyl) tetraphosphate <-> 2 ADP + 2 H+ | cytoplasm | - | HNT2 [YDR305C] | -
Aspartyl-tRNA synthetase | tRNA(Asp), mitchondrial + L-aspartate + ATP -> Asp-tRNA(Asp) + AMP + diphosphate | mitochondrion | - | MSD1 [YPL104W] | -
fatty acid oxidation | 8 H2O + 8 coenzyme A + 7 oxygen + NADPH + 8 NAD + octadec-9-ynoyl-CoA -> 9 acetyl-CoA + 7 H+ + NADP(+) + 7 hydrogen peroxide + 8 NADH | peroxisome | - | (POX1 [YGL205W] and POT1 [YIL160C] and FOX2 [YKR009C] and ECI1 [YLR284C] and SPS19 [YNL202W]) or (POX1 [YGL205W] and POT1 [YIL160C] and FOX2 [YKR009C] and SPS19 [YNL202W] and DCI1 [YOR180C]) | -
malate synthase | H2O + acetyl-CoA + glyoxylate -> (S)-malate + H+ + coenzyme A | peroxisome | - | MLS1 [YNL117W] | -
malate dehydrogenase, peroxisomal | (S)-malate + NAD <-> oxaloacetate(2-) + H+ + NADH | peroxisome | - | MDH3 [YDL078C] | -
citrate synthase, peroxisomal | oxaloacetate(2-) + H2O + acetyl-CoA -> citrate(3-) + H+ + coenzyme A | peroxisome | - | CIT2 [YCR005C] | -
aspartate transaminase | 2-oxoglutarate + L-aspartate <-> oxaloacetate(2-) + L-glutamate | peroxisome | - | AAT2 [YLR027C] | -
tyrosine transaminase | 3-(4-hydroxyphenyl)pyruvate + L-glutamate -> L-tyrosine + 2-oxoglutarate | peroxisome | - | AAT2 [YLR027C] | -
L-erythro-4-hydroxyglutamate:2-oxoglutarate aminotransferase | erythro-4-hydroxy-L-glutamic acid + 2-oxoglutarate -> 4-hydroxy-2-oxoglutarate(2-) + L-glutamate | peroxisome | - | AAT2 [YLR027C] | -
carnitine O-acetyltransferase | (R)-carnitine + acetyl-CoA -> coenzyme A + O-acetylcarnitine | peroxisome | - | CAT2 [YML042W] | -
isocitrate dehydrogenase (NADP+), peroxisomal | NADP(+) + isocitrate(3-) -> carbon dioxide + NADPH + 2-oxoglutarate | peroxisome | - | IDP3 [YNL009W] | -
fatty acid oxidation | 8 H2O + 8 coenzyme A + 6 oxygen + 8 NAD + octadec-9-ynoyl-CoA -> 9 acetyl-CoA + 8 H+ + 6 hydrogen peroxide + 8 NADH | peroxisome | - | (POX1 [YGL205W] and POT1 [YIL160C] and FOX2 [YKR009C] and ECI1 [YLR284C]) or (POX1 [YGL205W] and POT1 [YIL160C] and FOX2 [YKR009C] and DCI1 [YOR180C]) | -
alcohol dehydrogenase, reverse rxn (acetaldehyde -> ethanol) | NADH + H+ + acetaldehyde -> NAD + ethanol | mitochondrion | - | ADH3 [YMR083W] | -
aldehyde dehydrogenase (2-methylbutanol, NAD) | NADH + H+ + 2-methylbutanal -> NAD + 2-methylbutanol | mitochondrion | - | ADH3 [YMR083W] | -
isa M(IP)2C | inositol phosphomannosylinositol phosphoceramide A (C24) -> 0.968 inositol phosphomannosylinositol phosphoceramide | endoplasmic reticulum | - | - | -
enoyl-CoA hydratase | 3-hydroxyacyl-CoA <-> H2O + trans-2,3-didehydroacyl-CoA | endoplasmic reticulum | - | PHS1 [YJL097W] | -
endopolygalacturonase | H2O + pectin -> D-galacturonate | extracellular | - | PGU1 [YJR153W] | -
dolichyl-phosphate-mannose--protein mannosyltransferase | dolichyl D-mannosyl phosphate -> dolichyl phosphate + H+ + mannan | endoplasmic reticulum | - | PMT5 [YDL093W] or PMT4 [YJR143C] or PMT3 [YOR321W] or (PMT2 [YAL023C] and PMT1 [YDL095W]) | -
GPI-anchor assembly, step 7 | 6-O-{2-O-[(2-aminoethyl)phosphoryl]-alpha-D-mannosyl-(1->4)-alpha-D-glucosaminyl}-O-acyl-1-phosphatidyl-1D-myo-inositol + dolichyl D-mannosyl phosphate <-> 6-O-{alpha-D-mannosyl-(1->6)-2-O-[(2-aminoethyl)phosphoryl]-alpha-D-mannosyl-(1->4)-alpha-D-glucosaminyl}-O-acyl-1-phosphatidyl-1D-myo-inositol + dolichyl phosphate | endoplasmic reticulum | - | GPI18 [YBR004C] | -
GPI-anchor assembly, step 8 | 6-O-{alpha-D-mannosyl-(1->6)-2-O-[(2-aminoethyl)phosphoryl]-alpha-D-mannosyl-(1->4)-alpha-D-glucosaminyl}-O-acyl-1-phosphatidyl-1D-myo-inositol + dolichyl D-mannosyl phosphate <-> 6-O-{alpha-D-mannosyl-(1->2)-alpha-D-mannosyl-(1->6)-2-O-[(2-aminoethyl)phosphoryl]-alpha-D-mannosyl-(1->4)-alpha-D-glucosaminyl}-O-acyl-1-phosphatidyl-1D-myo-inositol | endoplasmic reticulum | - | GPI10 [YGL142C] | -
GPI-anchor assembly, step 9 | 6-O-{alpha-D-mannosyl-(1->2)-alpha-D-mannosyl-(1->6)-2-O-[(2-aminoethyl)phosphoryl]-alpha-D-mannosyl-(1->4)-alpha-D-glucosaminyl}-O-acyl-1-phosphatidyl-1D-myo-inositol + phosphatidylethanolamine <-> 6-[6-(2-aminoethylphosphoryl)-alpha-mannosyl-(1->6)-2-(2-aminoethylphosphoryl)-alpha-mannosyl-(1->6)-alpha-2-(2-aminoethylphosphoryl)mannosyl-(1->4)-alpha-glucosaminyl]-O-acyl-1-phosphatidyl-1D-myo-inositol + diglyceride | endoplasmic reticulum | - | GPI11 [YDR302W] or GPI13 [YLL031C] | -
GPI-anchor assembly, step 10, GPI-modification of newly synthesised protein | 6-[6-(2-aminoethylphosphoryl)-alpha-mannosyl-(1->6)-2-(2-aminoethylphosphoryl)-alpha-mannosyl-(1->6)-alpha-2-(2-aminoethylphosphoryl)mannosyl-(1->4)-alpha-glucosaminyl]-O-acyl-1-phosphatidyl-1D-myo-inositol <-> glycan G13045 | endoplasmic reticulum | - | GPI11 [YDR302W] and GPI17 [YDR434W] and GPI16 [YHR188C] and GAA1 [YLR088W] and GAB1 [YLR459W] | -
GPI-anchor assembly, step 11, deacylation reaction as part of glycosylation | glycan G13045 <-> glycan G13046 | endoplasmic reticulum | - | BST1 [YFL025C] | -
cholinephosphotransferase | diglyceride + CDP-choline -> CMP + phosphatidylcholine | endoplasmic reticulum | - | CPT1 [YNL130C] | -
serine esterase | 2 H2O + phosphatidylcholine -> 2 fatty acid + H+ + sn-glycero-3-phosphocholine | endoplasmic reticulum | - | NTE1 [YML059C] | -
GPI-anchor assembly, step 5 | 6-(alpha-D-glucosaminyl)-O-acyl-1-phosphatidyl-1D-myo-inositol + dolichyl D-mannosyl phosphate <-> dolichyl phosphate + 6-O-[alpha-D-mannosyl-(1->4)-alpha-D-glucosaminyl]-O-acyl-1-phosphatidyl-1D-myo-inositol | endoplasmic reticulum | - | PBN1 [YCL052C] and GPI14 [YJR013W] | -
GPI-anchor assembly, step 6 | phosphatidylethanolamine + 6-O-[alpha-D-mannosyl-(1->4)-alpha-D-glucosaminyl]-O-acyl-1-phosphatidyl-1D-myo-inositol <-> 6-O-{2-O-[(2-aminoethyl)phosphoryl]-alpha-D-mannosyl-(1->4)-alpha-D-glucosaminyl}-O-acyl-1-phosphatidyl-1D-myo-inositol | endoplasmic reticulum | - | MCD4 [YKL165C] | -
isa fatty acid | myristoleate -> 0.538 fatty acid | endoplasmic reticulum | - | - | -
trans-pentaprenyltranstransferase | isopentenyl diphosphate + pentaprenyl diphosphate -> hexaprenyl diphosphate + diphosphate | mitochondrion | - | COQ1 [YBR003W] | -
threonyl-tRNA synthetase | tRNA(Thr), mitchondrial + L-threonine + ATP -> Thr-tRNA(Thr) + AMP + diphosphate | mitochondrion | - | MST1 [YKL194C] | -
IPS phospholipase C | mannosylinositol phosphorylceramide D (C24) + H2O -> mannose-1D-myo-inositol 1-phosphate + ceramide-4 (C24) | mitochondrion | - | ISC1 [YER019W] | -
isa acyl-CoA | myristoyl-CoA -> 0.745 acyl-CoA | lipid particle | - | - | -
isa acyl-CoA | tetracosanoyl-CoA -> 0.957 acyl-CoA | lipid particle | - | - | -
5'-nucleotidase (dCMP) | H2O + dCMP -> phosphate + deoxycytidine | cytoplasm | - | - | -
deoxycytidine deaminase | H2O + H+ + deoxycytidine -> 2'-deoxyuridine + ammonium | cytoplasm | - | CDD1 [YLR245C] | -
deoxyuridine kinase (ATP:deoxyuridine) | 2'-deoxyuridine + ATP -> ADP + H+ + dUMP | cytoplasm | - | - | -
uridylate kinase (dUMP) | ATP + dUMP -> ADP + dUDP | cytoplasm | - | URA6 [YKL024C] | -
5'-nucleotidase (dUMP) | H2O + dUMP -> phosphate + 2'-deoxyuridine | cytoplasm | - | - | -
isa acyl-CoA | stearoyl-CoA -> 0.83 acyl-CoA | lipid particle | - | - | -
isa acyl-CoA | propionyl-CoA -> 0.511 acyl-CoA | lipid particle | - | - | -
isa acyl-CoA | pimeloyl-CoA -> 0.596 acyl-CoA | lipid particle | - | - | -
isa acyl-CoA | palmitoyl-CoA -> 0.787 acyl-CoA | lipid particle | - | - | -
isa acyl-CoA | 4-coumaroyl-CoA -> 0.638 acyl-CoA | lipid particle | - | - | -
isa acyl-CoA | octanoyl-CoA -> 0.617 acyl-CoA | lipid particle | - | - | -
isa acyl-CoA | oleoyl-CoA -> 0.83 acyl-CoA | lipid particle | - | - | -
isa M(IP)2C | inositol phosphomannosylinositol phosphoceramide A (C24) -> 0.968 inositol phosphomannosylinositol phosphoceramide | mitochondrion | - | - | -
isa fatty acid | gamma-aminobutyrate -> 0.154 fatty acid | endoplasmic reticulum | - | - | -
isa acyl-CoA | acetoacetyl-CoA -> 0.532 acyl-CoA | endoplasmic reticulum | - | - | -
isa acyl-CoA | 4-hydroxybenzoyl-CoA -> 0.596 acyl-CoA | endoplasmic reticulum | - | - | -
isa acyl-CoA | decanoyl-CoA -> 0.66 acyl-CoA | endoplasmic reticulum | - | - | -
isa acyl-CoA | acetyl-CoA -> 0.489 acyl-CoA | endoplasmic reticulum | - | - | -
isa acyl-CoA | lauroyl-CoA -> 0.702 acyl-CoA | endoplasmic reticulum | - | - | -
isa acyl-CoA | 3'-dephospho-CoA -> 0.447 acyl-CoA | endoplasmic reticulum | - | - | -
isa acyl-CoA | 3-hydroxy-3-methylglutaryl-CoA -> 0.574 acyl-CoA | endoplasmic reticulum | - | - | -
isa acyl-CoA | hexacosanoyl-CoA -> acyl-CoA | endoplasmic reticulum | - | - | -
isa M(IP)2C | inositol phosphomannosylinositol phosphoceramide D (C26) -> inositol phosphomannosylinositol phosphoceramide | endoplasmic reticulum | - | - | -
isa MIPC | mannosylinositol phosphorylceramide B' (C26) -> mannosylinositol phosphorylceramide | mitochondrion | - | - | -
isa complex sphingolipid | mannosylinositol phosphorylceramide -> 0.903 complex sphingolipid | mitochondrion | - | - | -
isa MIPC | mannosylinositol phosphorylceramide C (C24) -> 0.964 mannosylinositol phosphorylceramide | mitochondrion | - | - | -
isa MIPC | mannosylinositol phosphorylceramide C (C26) -> mannosylinositol phosphorylceramide | mitochondrion | - | - | -
isa MIPC | mannosylinositol phosphorylceramide A (C24) -> 0.964 mannosylinositol phosphorylceramide | mitochondrion | - | - | -
isa MIPC | mannosylinositol phosphorylceramide A (C26) -> mannosylinositol phosphorylceramide | mitochondrion | - | - | -
isa MIPC | mannosylinositol phosphorylceramide B (C24) -> 0.964 mannosylinositol phosphorylceramide | mitochondrion | - | - | -
isa MIPC | mannosylinositol phosphorylceramide B (C26) -> mannosylinositol phosphorylceramide | mitochondrion | - | - | -
isa MIPC | mannosylinositol phosphorylceramide D (C24) -> 0.964 mannosylinositol phosphorylceramide | mitochondrion | - | - | -
isa MIPC | mannosylinositol phosphorylceramide D (C26) -> mannosylinositol phosphorylceramide | mitochondrion | - | - | -
IPS phospholipase C | inositol phosphomannosylinositol phosphoceramide D (C26) + H2O -> ceramide-4 (C26) + mannose-(1D-myo-inositol 1-phosphate)2 | mitochondrion | - | ISC1 [YER019W] | -
IPS phospholipase C | inositol-P-ceramide A (C26) + H2O -> 1D-myo-inositol 1-phosphate + ceramide-1 (C26) | endoplasmic reticulum | - | ISC1 [YER019W] | -
IPS phospholipase C | inositol-P-ceramide A (C24) + H2O -> ceramide-1 (C24) + 1D-myo-inositol 1-phosphate | endoplasmic reticulum | - | ISC1 [YER019W] | -
IPS phospholipase C | inositol phosphomannosylinositol phosphoceramide B (C26) + H2O -> ceramide-2 (C26) + mannose-(1D-myo-inositol 1-phosphate)2 | mitochondrion | - | ISC1 [YER019W] | -
2-deoxy-D-arabino-heptulosonate 7-phosphate synthetase | D-erythrose 4-phosphate(2-) + phosphoenolpyruvate + H2O -> 7-phospho-2-dehydro-3-deoxy-D-arabino-heptonic acid + phosphate | mitochondrion | - | ARO3 [YDR035W] | -
isa M(IP)2C | inositol phosphomannosylinositol phosphoceramide B (C24) -> 0.968 inositol phosphomannosylinositol phosphoceramide | endoplasmic reticulum | - | - | -
isa fatty acid | gamma-aminobutyrate -> 0.154 fatty acid | cell envelope | - | - | -
lysyl-tRNA synthetase | tRNA(Lys), mitchondrial + L-lysine + ATP -> Lys-tRNA(Lys) + AMP + diphosphate | mitochondrion | - | MSK1 [YNL073W] | -
glycerophosphodiester phosphodiesterase (glycerophosphocholine) | sn-glycero-3-phosphocholine + H2O -> H+ + choline + glycerol 3-phosphate | cytoplasm | - | GDE1 [YPL110C] | -
choline kinase | choline + ATP -> ADP + H+ + choline phosphate | cytoplasm | - | CKI1 [YLR133W] | -
isa fatty acid | myristate -> 0.538 fatty acid | extracellular | - | - | -
pyridoxine oxidase | oxygen + pyridoxine -> hydrogen peroxide + pyridoxal | cytoplasm | - | PDX3 [YBR035C] | -
pyridoxal kinase | pyridoxal + ATP -> ADP + pyridoxal 5'-phosphate + H+ | cytoplasm | - | - | -
pyridoxal oxidase | 0.5 oxygen + pyridoxal + ammonium + 2 H2O -> pyridoxamine + 2 hydrogen peroxide | cytoplasm | - | PDX3 [YBR035C] | -
pyridoxamine kinase | ATP + pyridoxamine -> ADP + H+ + pyridoxamine 5'-phosphate | cytoplasm | - | - | -
pyridoxamine phosphatase | H2O + pyridoxamine 5'-phosphate -> phosphate + pyridoxamine | cytoplasm | - | - | -
pyridoxamine 5'-phosphate oxidase | oxygen + pyridoxamine 5'-phosphate + H2O -> pyridoxal 5'-phosphate + ammonium + hydrogen peroxide | cytoplasm | - | PDX3 [YBR035C] | -
fatty-acyl-ACP hydrolase | H2O + octadec-9-ynoyl-ACP <-> linoleic acid + H+ | cytoplasm | - | FAS1 [YKL182W] and FAS2 [YPL231W] | -
nucleoside-diphosphatase (GDP), Golgi | GDP + H2O -> H+ + GMP + phosphate | Golgi | - | GDA1 [YEL042W] | -
O-glycosylation of proteins by PMT1:PMT2 | dolichyl D-mannosyl phosphate <-> O-mannosylated protein | endoplasmic reticulum | - | PMT2 [YAL023C] and PMT1 [YDL095W] | -
L-allo-threonine aldolase | L-allothreonine -> acetaldehyde + L-glycine | cytoplasm | - | GLY1 [YEL046C] | -
NADH kinase mitochondrial | NADH + ATP -> H+ + NADPH + ADP | mitochondrion | - | YEF1 [YEL041W] or UTR1 [YJR049C] | -
NAPRtase | H+ + PRPP + nicotinate -> nicotinic acid D-ribonucleotide + diphosphate | mitochondrion | - | NPT1 [YOR209C] | -
catalase | 2 hydrogen peroxide -> 2 H2O + oxygen | peroxisome | - | CTA1 [YDR256C] | -
catalase | 2 hydrogen peroxide -> oxygen + 2 H2O | cytoplasm | - | CTT1 [YGR088W] | -
CDP-diacylglycerol synthase | CTP + H+ + phosphatidate -> CDP-diacylglycerol + diphosphate | mitochondrion | - | CDS1 [YBR029C] | -
phosphatidylserine synthase | L-serine + CDP-diacylglycerol <-> phosphatidyl-L-serine + CMP + 2 H+ | mitochondrion | - | CHO1 [YER026C] | -
phosphatidylserine decarboxylase | phosphatidyl-L-serine -> phosphatidylethanolamine + carbon dioxide | mitochondrion | - | PSD1 [YNL169C] | -
phosphatidylethanolamine methyltransferase | phosphatidylethanolamine + S-adenosyl-L-methionine -> H+ + phosphatidyl-N-methylethanolamine + S-adenosyl-L-homocysteine | mitochondrion | - | OPI3 [YJR073C] | -
phospholipid methyltransferase | phosphatidyl-N-methylethanolamine + S-adenosyl-L-methionine -> H+ + phosphatidyl-N,N-dimethylethanolamine + S-adenosyl-L-homocysteine | mitochondrion | - | OPI3 [YJR073C] | -
phospholipid methyltransferase | phosphatidyl-N,N-dimethylethanolamine + S-adenosyl-L-methionine -> phosphatidylcholine + S-adenosyl-L-homocysteine | mitochondrion | - | OPI3 [YJR073C] | -
cardiolipin synthase | phosphatidylglycerol + CDP-diacylglycerol -> cardiolipin + CMP | mitochondrion | - | CRD1 [YDL142C] | -
phosphatidylinositol synthase | myo-inositol + CDP-diacylglycerol -> 2 H+ + 1-phosphatidyl-1D-myo-inositol + CMP | mitochondrion | - | PIS1 [YPR113W] | -
phosphatidylinositol phosphate phosphatase | 1-phosphatidyl-1D-myo-inositol 3-phosphate + H2O <-> 2 H+ + phosphate + 1-phosphatidyl-1D-myo-inositol | mitochondrion | - | SAC1 [YKL212W] | -
phosphatidylinositol phosphate phosphatase | 1-phosphatidyl-1D-myo-inositol 4-phosphate + H2O <-> 2 H+ + phosphate + 1-phosphatidyl-1D-myo-inositol | mitochondrion | - | SAC1 [YKL212W] | -
phosphatidylglycerolphosphate synthase | 3-(3-sn-phosphatidyl)-sn-glycerol 1-phosphate + CMP <-> glycerol 3-phosphate + CDP-diacylglycerol | mitochondrion | - | PGS1 [YCL004W] | -
glycerol-3-phosphate dehydrogenase (fad) | glycerol 3-phosphate + FAD -> dihydroxyacetone phosphate + FADH2 | mitochondrion | - | GUT2 [YIL155C] | -
glycerol-3-phosphate dehydrogenase (NAD) | NADH + H+ + dihydroxyacetone phosphate -> glycerol 3-phosphate + NAD | mitochondrion | - | GPD2 [YOL059W] | -
phosphatidyl glycerol phospholipase C | phosphatidylglycerol + H2O <-> glycerol 3-phosphate + diglyceride | mitochondrion | - | PGC1 [YPL206C] | -
uridylate kinase (dUMP) | ATP + dUMP -> dUDP + ADP | nucleus | - | URA6 [YKL024C] | -
aldehyde dehydrogenase (2-phenylethanol, NAD) | NADH + H+ + phenylacetaldehyde -> NAD + 2-phenylethanol | mitochondrion | - | ADH3 [YMR083W] | -
aldehyde dehydrogenase (indole-3-acetaldehyde, NAD) | NAD + indol-3-ylacetaldehyde + H2O -> NADH + 2 H+ + indole-3-acetate | mitochondrion | - | ALD4 [YOR374W] | -
aldehyde dehydrogenase (acetylaldehyde, NAD) | NAD + acetaldehyde + H2O -> NADH + 2 H+ + acetate | mitochondrion | - | ALD4 [YOR374W] | -
fatty acid oxidation | 8 H2O + oleoyl-CoA + 8 coenzyme A + 8 oxygen + NADPH + 8 NAD -> 9 acetyl-CoA + 7 H+ + NADP(+) + 8 NADH + 8 hydrogen peroxide | peroxisome | - | (POX1 [YGL205W] and POT1 [YIL160C] and FOX2 [YKR009C] and ECI1 [YLR284C] and SPS19 [YNL202W]) or (POX1 [YGL205W] and POT1 [YIL160C] and FOX2 [YKR009C] and ECI1 [YLR284C] and SPS19 [YNL202W] and DCI1 [YOR180C]) or (POX1 [YGL205W] and POT1 [YIL160C] and FOX2 [YKR009C] and SPS19 [YNL202W] and DCI1 [YOR180C]) | -
farnesyltransferase to proteins with CAAX motif at C-terminus, where X={ser,cys,Met,ala} | farnesyl diphosphate <-> farnesylated protein with AAX motif at C terminal, X={Ser,Cys,Met,Ala} | endoplasmic reticulum | - | RAM1 [YDL090C] and RAM2 [YKL019W] | -
C-terminal processing of farnesylated proteins I | farnesylated protein with AAX motif at C terminal, X={Ser,Cys,Met,Ala} <-> farnesylated protein with hydroxyl C-terminal | endoplasmic reticulum | - | STE24 [YJR117W] | -
C-terminal processing of farnesylated proteins II | farnesylated protein with hydroxyl C-terminal <-> farnesylated protein with methylated C-terminal | endoplasmic reticulum | - | STE14 [YDR410C] | -
exo-1,3-beta-glucan glucohydrase | (1->3)-beta-D-glucan + H2O -> D-glucose | extracellular | - | EXG2 [YDR261C] or BGL2 [YGR282C] or EXG1 [YLR300W] or DSE4 [YNR067C] or SPR1 [YOR190W] | -
farnesyltransferase to proteins with CAAX motif at C-terminus, where X={ser,cys,Met,ala} | farnesyl diphosphate -> geranylgeranylated protein with AAX motif at C terminal, X={Leu,Phe} | endoplasmic reticulum | - | CDC43 [YGL155W] and RAM2 [YKL019W] | -
C-terminal processing of geranylgeranylated proteins I | geranylgeranylated protein with AAX motif at C terminal, X={Leu,Phe} <-> geranylgeranylated protein with hydroxyl C-terminal | endoplasmic reticulum | - | STE24 [YJR117W] | -
C-terminal processing of geranylgeranylated proteins II | geranylgeranylated protein with hydroxyl C-terminal <-> geranylgeranylated protein with methylated C-terminal | endoplasmic reticulum | - | STE14 [YDR410C] | -
4PP-IP5 depyrophosphorylation to IP6 | H2O + 4-diphospho-1D-myo-inositol pentakisphosphate <-> phosphate + myo-inositol hexakisphosphate + 2 H+ | cytoplasm | - | VIP1 [YLR410W] or DDP1 [YOR163W] | -
5-diphosphoinositol-1,2,3,4,6-pentakisphosphate synthase | myo-inositol hexakisphosphate + H+ + ATP -> ADP + 5-diphospho-1D-myo-inositol pentakisphosphate | cytoplasm | - | KCS1 [YDR017C] | -
5-diphosphoinositol-1,2,3,4,6-pentakisphosphate diphosphohydrolase | H2O + 5-diphospho-1D-myo-inositol pentakisphosphate -> phosphate + myo-inositol hexakisphosphate + 2 H+ | cytoplasm | - | DDP1 [YOR163W] | -
6PP-IP5 depyrophosphorylation to IP6 | 6-diphospho-1D-myo-inositol pentakisphosphate + H2O <-> phosphate + 2 H+ + myo-inositol hexakisphosphate | cytoplasm | - | VIP1 [YLR410W] or DDP1 [YOR163W] | -
5PP-IP5 pyrophosphorylation to 5,6-PP2-IP4 | phosphate + 2 H+ + 5-diphospho-1D-myo-inositol pentakisphosphate <-> 5,6-bis(diphospho)-1D-myo-inositol tetrakisphosphate + H2O | cytoplasm | - | VIP1 [YLR410W] | -
diphosphoinositol-1,3,4,6-tetrakisphosphate diphosphohydrolase | 5,6-bis(diphospho)-1D-myo-inositol tetrakisphosphate + 3 H2O -> 3 phosphate + 6 H+ + myo-inositol 1,3,4,5,6-pentakisphosphate | cytoplasm | - | DDP1 [YOR163W] | -
diphosphoinositol-1,3,4,6-tetrakisphosphate synthase | 2 phosphate + myo-inositol 1,3,4,5,6-pentakisphosphate + 5 H+ + ATP -> ADP + 5,6-bis(diphospho)-1D-myo-inositol tetrakisphosphate + 2 H2O | cytoplasm | - | KCS1 [YDR017C] | -
5PP-IP5 pyrophosphorylation to 4,5-PP2-IP4 | phosphate + 2 H+ + 5-diphospho-1D-myo-inositol pentakisphosphate <-> H2O + 4,5-bis(diphospho)-1D-myo-inositol tetrakisphosphate | cytoplasm | - | VIP1 [YLR410W] | -
5'-nucleotidase (CMP) | CMP + H2O -> phosphate + cytidine | cytoplasm | - | SDT1 [YGL224C] | -
cytidine kinase (GTP) | cytidine + GTP -> CMP + H+ + GDP | cytoplasm | - | URK1 [YNR012W] | -
cytidine deaminase | cytidine + H2O + H+ -> ammonium + uridine | cytoplasm | - | CDD1 [YLR245C] | -
fatty acid oxidation | 8 H2O + oleoyl-CoA + 8 coenzyme A + 7 oxygen + 8 NAD -> 9 acetyl-CoA + 8 H+ + 8 NADH + 7 hydrogen peroxide | peroxisome | - | (POX1 [YGL205W] and POT1 [YIL160C] and FOX2 [YKR009C] and ECI1 [YLR284C]) or (POX1 [YGL205W] and POT1 [YIL160C] and FOX2 [YKR009C] and DCI1 [YOR180C]) | -
4PP-IP5 pyrophosphorylation to 4,5-PP2-IP4 | 2 H+ + ATP + 4-diphospho-1D-myo-inositol pentakisphosphate -> ADP + H2O + 4,5-bis(diphospho)-1D-myo-inositol tetrakisphosphate | cytoplasm | - | KCS1 [YDR017C] | -
isa acyl-CoA | trans-octadec-2-enoyl-CoA -> 0.83 acyl-CoA | endoplasmic reticulum | - | - | -
5-formethyltetrahydrofolate cyclo-ligase | 5-formyltetrahydrofolic acid + ATP -> ADP + phosphate + 5,10-methenyl-THF | cytoplasm | - | FAU1 [YER183C] | -
isa acyl-CoA | (S)-3-hydroxyhexacosanoyl-CoA -> acyl-CoA | lipid particle | - | - | -
isa acyl-CoA | (S)-3-hydroxytetradecanoyl-CoA -> 0.745 acyl-CoA | lipid particle | - | - | -
isa acyl-CoA | 3-hydroxyoctadecanoyl-CoA -> 0.83 acyl-CoA | lipid particle | - | - | -
isa acyl-CoA | trans-dec-2-enoyl-CoA -> 0.66 acyl-CoA | endoplasmic reticulum | - | - | -
acetyl-CoA C-acetyltransferase (octanoyl-CoA) | 3-oxodecanoyl-CoA + coenzyme A -> octanoyl-CoA + acetyl-CoA | peroxisome | - | POT1 [YIL160C] | -
fatty acid oxidation (octanoyl-CoA) | 3 H2O + 3 coenzyme A + 3 oxygen + octanoyl-CoA + 3 NAD -> 4 acetyl-CoA + 3 H+ + 3 NADH + 3 hydrogen peroxide | peroxisome | - | POX1 [YGL205W] and POT1 [YIL160C] and FOX2 [YKR009C] | -
peroxisomal acyl-CoA thioesterase | H2O + octanoyl-CoA -> octanoate + coenzyme A + H+ | peroxisome | - | TES1 [YJR019C] | -
fatty-acid--CoA ligase (octanoate) | ATP + octanoate + coenzyme A -> octanoyl-CoA + diphosphate + AMP | peroxisome | - | FAA2 [YER015W] | -
acetyl-CoA C-acyltransferase (decanoyl-CoA) | 3-oxolauroyl-CoA + coenzyme A -> decanoyl-CoA + acetyl-CoA | peroxisome | - | POT1 [YIL160C] | -
peroxisomal acyl-CoA thioesterase | H2O + decanoyl-CoA -> coenzyme A + decanoate + H+ | peroxisome | - | TES1 [YJR019C] | -
fatty-acid--CoA ligase (decanoate) | ATP + decanoate + coenzyme A <-> decanoyl-CoA + diphosphate + AMP | peroxisome | - | FAA2 [YER015W] | -
acyl-CoA oxidase (decanoyl-CoA) | decanoyl-CoA + oxygen -> hydrogen peroxide + trans-dec-2-enoyl-CoA | peroxisome | - | POX1 [YGL205W] | -
3-hydroxyacyl-CoA dehydratase (3-hydroxydecanoyl-CoA) | (S)-3-hydroxydecanoyl-CoA <-> H2O + trans-dec-2-enoyl-CoA | peroxisome | - | FOX2 [YKR009C] | -
acetyl-CoA acyltransferase (tetradecanoyl-CoA) | coenzyme A + 3-oxopalmitoyl-CoA -> myristoyl-CoA + acetyl-CoA | peroxisome | - | POT1 [YIL160C] | -
peroxisomal acyl-CoA thioesterase | H2O + myristoyl-CoA -> coenzyme A + myristate + H+ | peroxisome | - | TES1 [YJR019C] | -
fatty-acid--CoA ligase (tetradecanoate) | ATP + myristate + coenzyme A -> myristoyl-CoA + diphosphate + AMP | peroxisome | - | FAA2 [YER015W] | -
acyl-CoA oxidase (tetradecanoyl-CoA) | myristoyl-CoA + oxygen -> trans-tetradec-2-enoyl-CoA + hydrogen peroxide | peroxisome | - | POX1 [YGL205W] | -
3-hydroxyacyl-CoA dehydratase (3-hydroxytetradecanoyl-CoA) | trans-tetradec-2-enoyl-CoA + H2O -> (S)-3-hydroxytetradecanoyl-CoA | peroxisome | - | FOX2 [YKR009C] | -
3-hydroxyacyl-CoA dehydrogenase (3-oxotetradecanoyl-CoA) | NAD + (S)-3-hydroxytetradecanoyl-CoA -> H+ + 3-oxotetradecanoyl-CoA + NADH | peroxisome | - | FOX2 [YKR009C] | -
acetyl-CoA C-acetyltransferase (dodecanoyl) | 3-oxotetradecanoyl-CoA + coenzyme A -> lauroyl-CoA + acetyl-CoA | peroxisome | - | POT1 [YIL160C] | -
peroxisomal acyl-CoA thioesterase | H2O + lauroyl-CoA -> laurate + coenzyme A + H+ | peroxisome | - | TES1 [YJR019C] | -
fatty-acid--CoA ligase (dodecanoate) | ATP + laurate + coenzyme A <-> lauroyl-CoA + diphosphate + AMP | peroxisome | - | FAA2 [YER015W] | -
acyl-CoA oxidase (dodecanoyl-CoA) | lauroyl-CoA + oxygen -> trans-dodec-2-enoyl-CoA + hydrogen peroxide | peroxisome | - | POX1 [YGL205W] | -
3-hydroxyacyl-CoA dehydratase (3-hydroxydodecanoyl-CoA) | (S)-3-hydroxylauroyl-CoA <-> H2O + trans-dodec-2-enoyl-CoA | peroxisome | - | FOX2 [YKR009C] | -
acetyl-CoA acyltransferase (hexadecanoyl-CoA) | coenzyme A + 3-oxooctadecanoyl-CoA -> palmitoyl-CoA + acetyl-CoA | peroxisome | - | POT1 [YIL160C] | -
peroxisomal acyl-CoA thioesterase | H2O + palmitoyl-CoA -> palmitate + H+ + coenzyme A | peroxisome | - | TES1 [YJR019C] | -
fatty-acid--CoA ligase (hexadecanoate) | ATP + coenzyme A + palmitate -> diphosphate + palmitoyl-CoA + AMP | peroxisome | - | FAA2 [YER015W] | -
acyl-CoA oxidase (hexadecanoyl-CoA) | palmitoyl-CoA + oxygen -> hydrogen peroxide + hexadec-2-enoyl-CoA | peroxisome | - | POX1 [YGL205W] | -
fatty acid oxidation | 7 H2O + 7 coenzyme A + 7 oxygen + hexadec-2-enoyl-CoA + NADPH + 7 NAD -> 8 acetyl-CoA + 6 H+ + NADP(+) + 7 NADH + 7 hydrogen peroxide | peroxisome | - | (POX1 [YGL205W] and POT1 [YIL160C] and FOX2 [YKR009C] and ECI1 [YLR284C] and SPS19 [YNL202W]) or (POX1 [YGL205W] and POT1 [YIL160C] and FOX2 [YKR009C] and ECI1 [YLR284C] and SPS19 [YNL202W] and DCI1 [YOR180C]) or (POX1 [YGL205W] and POT1 [YIL160C] and FOX2 [YKR009C] and SPS19 [YNL202W] and DCI1 [YOR180C]) | -
fatty acid oxidation | 7 H2O + 7 coenzyme A + 6 oxygen + hexadec-2-enoyl-CoA + 7 NAD -> 8 acetyl-CoA + 7 H+ + 7 NADH + 6 hydrogen peroxide | peroxisome | - | (POX1 [YGL205W] and POT1 [YIL160C] and FOX2 [YKR009C] and ECI1 [YLR284C]) or (POX1 [YGL205W] and POT1 [YIL160C] and FOX2 [YKR009C] and DCI1 [YOR180C]) | -
fatty-acid--CoA ligase (hexadecenoate) | ATP + palmitoleate + coenzyme A <-> diphosphate + AMP + hexadec-2-enoyl-CoA | peroxisome | - | FAA2 [YER015W] | -
3-hydroxyacyl-CoA dehydratase (3-hydroxyhexadecanoyl-CoA) | (S)-3-hydroxypalmitoyl-CoA <-> H2O + hexadec-2-enoyl-CoA | peroxisome | - | FOX2 [YKR009C] | -
isa acyl-CoA | 3-oxohexacosanoyl-CoA -> acyl-CoA | lipid particle | - | - | -
isa acyl-CoA | trans-tetradec-2-enoyl-CoA -> 0.745 acyl-CoA | endoplasmic reticulum | - | - | -
leukotriene A4 hydrolase | H2O + leukotriene A4 <-> (5S,6S)-di-HETE | nucleus | - | LAP2 [YNL045W] | -
isa fatty acid | octanoate -> 0.308 fatty acid | mitochondrion | - | - | -
leukotriene A4 hydrolase | leukotriene A4 + H2O <-> Delta(6)-trans,Delta(8)-cis-leukotriene B4 | cytoplasm | - | LAP2 [YNL045W] | -
isa acyl-CoA | itaconyl-CoA -> 0.553 acyl-CoA | lipid particle | - | - | -
isa acyl-CoA | malonyl-CoA -> 0.511 acyl-CoA | lipid particle | - | - | -
5-formyltetrahydrofolate:10-formyltetrahydrofolate isomerase | 5-formyltetrahydrofolic acid + H2O + ATP -> ADP + phosphate + 10-formyl-THF + H+ | cytoplasm | - | - | -
isa acyl-CoA | 3-hydroxy-3-methylglutaryl-CoA -> 0.574 acyl-CoA | lipid particle | - | - | -
isa acyl-CoA | trans-dodec-2-enoyl-CoA -> 0.702 acyl-CoA | endoplasmic reticulum | - | - | -